One subsystem of AGORA2 Bradyrhizobium japonicum USDA 6, a genome-scale metabolic model of Bradyrhizobium japonicum USDA 6, version 2.01: 22 reactions and 45 genes.

1. (R)-3-Hydroxybutanoyl-CoA:NADP+ oxidoreductase
   (R)-3-hydroxybutanoyl-CoA(4-) + NADP+ ⇌ Acetoacetyl-CoA + H+ + NADPH  (cytosol)
   Genes: g.23376.CDS.291 or g.23376.CDS.291
   MetaNetX MNXR11014

2. Formate Dehydrogenase, EC 1.2.1.2
   Formate + NAD+ → CO2 + NADH  (cytosol)
   Genes: g.23376.CDS.6769 or g.23376.CDS.3852 or (g.23376.CDS.6986 or g.23376.CDS.6025 or g.23376.CDS.3733 or g.23376.CDS.6913)
   Rhea 15988; KEGG R00519; MetaNetX MNXR99475

3. Glycoaldehyde:CO2 ligase, EC 4.1.1.40
   CO2 + glycolaldehyde → H+ + 3-hydroxypyruvate  (cytosol)
   Genes: g.23376.CDS.4126 or g.23376.CDS.6338 or g.23376.CDS.6061 or g.23376.CDS.5231 or g.23376.CDS.1563
   MetaNetX MNXR3013

4. hydroxypyruvate isomerase, EC 5.3.1.22
   3-hydroxypyruvate ⇌ 2-Hydroxy-3-oxopropanoate  (cytosol)
   Genes: g.23376.CDS.6418 or g.23376.CDS.6693
   MetaNetX MNXR3014

5. tartronate semialdehyde reductase irreversible
   2-Hydroxy-3-oxopropanoate + H+ + NADH → D-glycerate + NAD+  (cytosol)
   Genes: (g.23376.CDS.6797 or g.23376.CDS.6187 or g.23376.CDS.6455 or g.23376.CDS.5696) or (g.23376.CDS.6455 or g.23376.CDS.5696 or g.23376.CDS.6797 or g.23376.CDS.6187)

6. Glycerate Kinase, EC 2.7.1.165, 2.7.1.31
   ATP + D-glycerate → D-Glycerate 2-phosphate + ADP + H+  (cytosol)
   Genes: g.23376.CDS.5165
   KEGG R08572; MetaNetX MNXR100329

7. (R,R)-tartrate carboxy-lyase (D-glycerate-forming), EC 4.1.1.73
   H+ + L-tartrate ⇌ CO2 + D-glycerate  (cytosol)
   Genes: (g.23376.CDS.6039 or g.23376.CDS.1999) and (g.23376.CDS.6039 or g.23376.CDS.1999)
   MetaNetX MNXR93735

8. tartronate semialdehyde reductase, NADP, EC 1.1.1.60
   2-Hydroxy-3-oxopropanoate + H+ + NADPH ⇌ D-glycerate + NADP+  (cytosol)
   Genes: (g.23376.CDS.5696 or g.23376.CDS.6455 or g.23376.CDS.6187 or g.23376.CDS.6797) or (g.23376.CDS.6797 or g.23376.CDS.6187 or g.23376.CDS.5696 or g.23376.CDS.6455)
   MetaNetX MNXR6034

9. glu-L[c]:ferredoxin oxidoreductase (transaminating), EC 1.4.7.1
   Oxidized ferredoxin + 2 L-glutamate ⇌ 2-Oxoglutarate + Reduced ferredoxin + L-glutamine  (cytosol)
   Genes: 1037409.3.92_5.peg
   MetaNetX MNXR35431

10. Glyoxylate synthase, reversible, EC 2.3.3.9
   CoA + H+ + L-malate ⇌ Acetyl-CoA + glyoxylate + H2O  (cytosol)
   Genes: 1037409.3.8317_45.peg
   MetaNetX MNXR3388

11. (3S)-3-Carboxy-3-hydroxypropanoyl-CoA glyoxylate-lyase
   Malyl-CoA (iSO783) ⇌ Acetyl-CoA + glyoxylate + H+  (cytosol)
   Genes: g.23376.CDS.805 or g.23376.CDS.805
   MetaNetX MNXR7109

12. glyoxalate carboligase, EC 4.1.1.47
   2 glyoxylate + H+ → 2-Hydroxy-3-oxopropanoate + CO2  (cytosol)
   Genes: g.23376.CDS.6918 or g.23376.CDS.6009
   MetaNetX MNXR2736

13. Glyoxylate Oxidase
   glyoxylate + H2O + NAD+ → 2 H+ + NADH + oxalate(2-)  (cytosol)
   Genes: g.23376.CDS.6109 or g.23376.CDS.132 or g.23376.CDS.4978 or g.23376.CDS.4074 or g.23376.CDS.4998 or g.23376.CDS.945 or g.23376.CDS.6704 or g.23376.CDS.7292 or g.23376.CDS.6178 or g.23376.CDS.5600 or g.23376.CDS.8294
   MetaNetX MNXR100304

14. Glycolate dehydrogenase (NAD), EC 1.1.1.26
   glyoxylate + H+ + NADH → glycolate + NAD+  (cytosol)
   Genes: (g.23376.CDS.368 and g.23376.CDS.368) or g.23376.CDS.368
   MetaNetX MNXR2759

15. Glycolate oxidase, EC 1.1.3.15
   glycolate + O2 → glyoxylate + Hydrogen peroxide  (cytosol)
   Genes: g.23376.CDS.4895 or (unknown gene and g.23376.CDS.1303)
   Rhea 25314; KEGG R00475; MetaNetX MNXR100338

16. Glycolate Dehydrogenase (NADP), EC 1.1.1.79
   glyoxylate + H+ + NADPH → glycolate + NADP+  (cytosol)
   Genes: g.23376.CDS.368 and g.23376.CDS.368
   Rhea 10995; KEGG R00465; MetaNetX MNXR100332

17. Glycolate oxidase, EC 1.1.3.15
   glycolate + Ubiquinone-8 → glyoxylate + Ubiquinol-8  (cytosol)
   Genes: g.23376.CDS.1277 and g.23376.CDS.1676 and g.23376.CDS.1303
   MetaNetX MNXR55600

18. Glycolate oxidase, EC 1.1.3.15
   glycolate + Menaquinone 8 → glyoxylate + Menaquinol 8  (cytosol)
   Genes: g.23376.CDS.1676 and g.23376.CDS.1277 and g.23376.CDS.1303
   MetaNetX MNXR69173

19. Glycolate oxidase, EC 1.1.3.15
   2-Demethylmenaquinone 8 + glycolate → 2-Demethylmenaquinol 8 + glyoxylate  (cytosol)
   Genes: g.23376.CDS.1303 and g.23376.CDS.1277 and g.23376.CDS.1676
   MetaNetX MNXR69174

20. Phosphoglycolate Phosphatase, EC 3.1.3.18
   2-phosphonatoglycolate(3-) + H2O → glycolate + phosphate  (cytosol)
   Genes: g.23376.CDS.6777 or g.23376.CDS.4101 or g.23376.CDS.1567
   MetaNetX MNXR4193

21. tartrate dehydrogenase, EC 1.1.1.93
   NAD+ + L-tartrate ⇌ H+ + NADH + Oxaloglycolate  (cytosol)
   Genes: ((g.23376.CDS.6039 or g.23376.CDS.1999) and (g.23376.CDS.1999 or g.23376.CDS.6039)) or (g.23376.CDS.1999 or g.23376.CDS.6039)
   MetaNetX MNXR93883

22. meso-Tartaric acid:NAD+ oxidoreductase, EC 1.1.1.93
   NAD+ + meso-Tartrate ⇌ H+ + NADH + Oxaloglycolate  (cytosol)
   Genes: ((g.23376.CDS.6039 or g.23376.CDS.1999) and (g.23376.CDS.6039 or g.23376.CDS.1999)) or (g.23376.CDS.6039 or g.23376.CDS.1999)
   MetaNetX MNXR7120

Genes: g.23376.CDS.291, g.23376.CDS.6769, g.23376.CDS.3852, g.23376.CDS.6986, g.23376.CDS.6025, g.23376.CDS.3733, g.23376.CDS.6913, g.23376.CDS.4126, g.23376.CDS.6338, g.23376.CDS.6061, g.23376.CDS.5231, g.23376.CDS.1563, 1037409.3.92_5.peg, g.23376.CDS.6918, g.23376.CDS.6009, g.23376.CDS.6109, g.23376.CDS.132, g.23376.CDS.4978, g.23376.CDS.4074, g.23376.CDS.4998, g.23376.CDS.945, g.23376.CDS.6704, g.23376.CDS.7292, g.23376.CDS.6178, g.23376.CDS.5600, g.23376.CDS.8294, 1037409.3.8317_45.peg, g.23376.CDS.5165, g.23376.CDS.368, g.23376.CDS.4895, g.23376.CDS.1303, g.23376.CDS.1277, g.23376.CDS.1676, g.23376.CDS.6418, g.23376.CDS.6693, g.23376.CDS.805, g.23376.CDS.6777, g.23376.CDS.4101, g.23376.CDS.1567, g.23376.CDS.6039, g.23376.CDS.1999, g.23376.CDS.6797, g.23376.CDS.6187, g.23376.CDS.6455, g.23376.CDS.5696

Subsystem: Glyoxylate and dicarboxylate metabolism